Pyruvate metabolism in Eubacteriaceae bacterium CHKCI004
Subsystem of 1780380.0 (lanl/friendlyNets), a genome-scale metabolic model of Eubacteriaceae bacterium CHKCI004. It holds 3 reactions and 2 genes.
The model file names no subsystems; reactions are grouped by the subsystem or pathway that their identifiers have in BiGG, VMH, KEGG or MetaCyc, so a group may be only a fragment of its pathway.

1. (S)-Malate:NADP+ oxidoreductase(oxaloacetate-decarboxylating), EC 1.1.1.40
   NADP + L-Malate => NADPH + CO2 + Pyruvate  (cytosol)
   Genes: MCL1802016.1

2. ATP:pyruvate,phosphate phosphotransferase, EC 2.7.9.1
   ATP + Phosphate + Pyruvate => PPi + AMP + Phosphoenolpyruvate + 2 H+  (cytosol)
   Genes: MCL1803200.1

3. diphosphate:oxaloacetate carboxy-lyase (transphosphorylating;phosphoenolpyruvate-forming), EC 4.1.1.38
   PPi + Oxaloacetate => Phosphate + CO2 + Phosphoenolpyruvate  (cytosol)

Genes: MCL1803200.1, MCL1802016.1